Transport in Lactiplantibacillus plantarum
Subsystem of Lactobacillus plantarum strain FlyG10.1.5 (Tjmoutinho/Lactobacillus), a genome-scale metabolic model of Lactiplantibacillus plantarum. It holds 108 reactions and 120 genes.
The model file names no subsystems; reactions are grouped by the subsystem or pathway that their identifiers have in BiGG, VMH, KEGG or MetaCyc, so a group may be only a fragment of its pathway.

reaction | equation | compartment | EC | gene rule | PMID
hydrogenase (ubiquinone-8: 2 protons) | 2 H+ [cytosol] + H2 [cytosol] + Ubiquinone-8 [cytosol] => 2 H+ [extracellular] + Ubiquinol-8 [cytosol] | several | 1.18.99.1 | 1590_._607_._peg_._2568 | -
L-methionine R-oxide transport via ABC system | H2O [cytosol] + ATP [cytosol] + L-methionine R-oxide [extracellular] => ADP [cytosol] + Phosphate [cytosol] + H+ [cytosol] + L-methionine R-oxide [cytosol] | several | - | (1590_._607_._peg_._1501 or 1590_._607_._peg_._2426 or 1590_._607_._peg_._28) and (1590_._607_._peg_._1502 or 1590_._607_._peg_._2427 or 1590_._607_._peg_._26) | -
Lead (Pb+2) ABC transporter | H2O [cytosol] + ATP [cytosol] + Pb [cytosol] => ADP [cytosol] + Phosphate [cytosol] + H+ [cytosol] + Pb [extracellular] | several | - | 1590_._607_._peg_._1681 or 1590_._607_._peg_._2060 or 1590_._607_._peg_._2325 | -
glycine transport in/out via proton symport | Glycine [extracellular] + H+ [extracellular] <=> Glycine [cytosol] + H+ [cytosol] | several | 2.A.3.1.- | 1590_._607_._peg_._1439 or 1590_._607_._peg_._1742 or 1590_._607_._peg_._2040 | -
oligopeptide-transporting ATPase | H2O [cytosol] + ATP [cytosol] + L-alanylglycine [extracellular] => ADP [cytosol] + Phosphate [cytosol] + H+ [cytosol] + L-alanylglycine [cytosol] | several | 3.6.3.23, 3.A.1.5.- | 1590_._607_._peg_._1961 or 1590_._607_._peg_._1959 or 1590_._607_._peg_._1960 or (1590_._607_._peg_._158 or 1590_._607_._peg_._159 or 1590_._607_._peg_._1957 or 1590_._607_._peg_._255 or 1590_._607_._peg_._322 or 1590_._607_._peg_._343 or 1590_._607_._peg_._569) | -
Dipeptide transport via ABC system (ala-thr) | H2O [cytosol] + ATP [cytosol] + ala-L-Thr-L [extracellular] => ADP [cytosol] + Phosphate [cytosol] + H+ [cytosol] + ala-L-Thr-L [cytosol] | several | 3.A.1.5.- | 1590_._607_._peg_._1961 or 1590_._607_._peg_._1959 or 1590_._607_._peg_._1960 or (1590_._607_._peg_._158 or 1590_._607_._peg_._159 or 1590_._607_._peg_._1957 or 1590_._607_._peg_._255 or 1590_._607_._peg_._322 or 1590_._607_._peg_._343 or 1590_._607_._peg_._569) | -
Dipeptide transport via ABC system (ala-glu) | H2O [cytosol] + ATP [cytosol] + ala-L-glu-L [extracellular] => ADP [cytosol] + Phosphate [cytosol] + H+ [cytosol] + ala-L-glu-L [cytosol] | several | 3.A.1.5.- | 1590_._607_._peg_._1961 or 1590_._607_._peg_._1959 or 1590_._607_._peg_._1960 or (1590_._607_._peg_._158 or 1590_._607_._peg_._159 or 1590_._607_._peg_._1957 or 1590_._607_._peg_._255 or 1590_._607_._peg_._322 or 1590_._607_._peg_._343 or 1590_._607_._peg_._569) | -
salicin transport via PEP:Pyr PTS | Phosphoenolpyruvate [cytosol] + Salicin [extracellular] <=> Pyruvate [cytosol] + Salicin-6P [cytosol] | several | - | (1590_._607_._peg_._2187 or 1590_._607_._peg_._2202 or 1590_._607_._peg_._2980 or 1590_._607_._peg_._430 or 1590_._607_._peg_._827) and (1590_._607_._peg_._2187 or 1590_._607_._peg_._2202 or 1590_._607_._peg_._2980 or 1590_._607_._peg_._827) and (1590_._607_._peg_._2187 or 1590_._607_._peg_._2202 or 1590_._607_._peg_._2980 or 1590_._607_._peg_._827) and 1590_._607_._peg_._1967 | -
D-glucosamine transport via PEP:Pyr PTS | Phosphoenolpyruvate [cytosol] + GLUM [extracellular] <=> Pyruvate [cytosol] + D-Glucosamine phosphate [cytosol] | several | - | 1590_._607_._peg_._1967 | -
D-fructose transport via PEP:Pyr PTS | Phosphoenolpyruvate [cytosol] + D-Fructose [extracellular] <=> Pyruvate [cytosol] + D-fructose-1-phosphate [cytosol] | several | - | (1590_._607_._peg_._1119 or 1590_._607_._peg_._1120) and (1590_._607_._peg_._1119 or 1590_._607_._peg_._1120 or 1590_._607_._peg_._2191 or 1590_._607_._peg_._2192) and (1590_._607_._peg_._1119 or 1590_._607_._peg_._1120 or 1590_._607_._peg_._2191 or 1590_._607_._peg_._2192) and 1590_._607_._peg_._1967 | -
mannitol transport via PEP:Pyr PTS | Phosphoenolpyruvate [cytosol] + D-Mannitol [extracellular] <=> Pyruvate [cytosol] + D-mannitol-1-phosphate [cytosol] | several | - | 1590_._607_._peg_._124 and 1590_._607_._peg_._127 and 1590_._607_._peg_._127 and 1590_._607_._peg_._1967 | -
maltose transport via PEP:Pyr PTS | Phosphoenolpyruvate [cytosol] + Maltose [extracellular] <=> Pyruvate [cytosol] + maltose-6-phosphate [cytosol] | several | - | 1590_._607_._peg_._1967 and 1590_._607_._peg_._2025 and 1590_._607_._peg_._2025 | -
sucrose transport via PEP:Pyr PTS | Phosphoenolpyruvate [cytosol] + Sucrose [extracellular] <=> Pyruvate [cytosol] + 6-Phosphosucrose [cytosol] | several | - | (1590_._607_._peg_._170 or 1590_._607_._peg_._682) and (1590_._607_._peg_._170 or 1590_._607_._peg_._682) and 1590_._607_._peg_._1967 | -
Galactitol transport via PEP:Pyr PTS | Phosphoenolpyruvate [cytosol] + Dulcose [extracellular] <=> Pyruvate [cytosol] + Galactitol 1-phosphate [cytosol] | several | - | 1590_._607_._peg_._1967 and 1590_._607_._peg_._2221 and 1590_._607_._peg_._2222 | -
N-Acetyl-D-glucosamine transport via PEP:Pyr PTS | Phosphoenolpyruvate [cytosol] + N-Acetyl-D-glucosamine [extracellular] <=> Pyruvate [cytosol] + N-Acetyl-D-glucosamine 6-phosphate [cytosol] | several | - | (1590_._607_._peg_._2026 or 1590_._607_._peg_._3109) and (1590_._607_._peg_._2026 or 1590_._607_._peg_._3109) and 1590_._607_._peg_._1967 | -
arbutin transport via PEP:Pyr PTS | Phosphoenolpyruvate [cytosol] + Ursin [extracellular] <=> Pyruvate [cytosol] + Arbutin-6P [cytosol] | several | - | (1590_._607_._peg_._2187 or 1590_._607_._peg_._2202 or 1590_._607_._peg_._2980 or 1590_._607_._peg_._430 or 1590_._607_._peg_._827) and (1590_._607_._peg_._2187 or 1590_._607_._peg_._2202 or 1590_._607_._peg_._2980 or 1590_._607_._peg_._827) and (1590_._607_._peg_._2187 or 1590_._607_._peg_._2202 or 1590_._607_._peg_._2980 or 1590_._607_._peg_._827) and 1590_._607_._peg_._1967 | -
D-sorbitol transport via PEP:Pyr PTS | Phosphoenolpyruvate [cytosol] + Sorbitol [extracellular] <=> Pyruvate [cytosol] + Sorbitol 6-phosphate [cytosol] | several | - | (1590_._607_._peg_._371 or 1590_._607_._peg_._372) and 1590_._607_._peg_._1967 and 1590_._607_._peg_._374 | -
D-mannose transport via PEP:Pyr PTS | Phosphoenolpyruvate [cytosol] + D-Mannose [extracellular] <=> Pyruvate [cytosol] + D-mannose-6-phosphate [cytosol] | several | - | 1590_._607_._peg_._1030 or ((1590_._607_._peg_._1026 or 1590_._607_._peg_._1027 or 1590_._607_._peg_._1032 or 1590_._607_._peg_._1033) and (1590_._607_._peg_._1026 or 1590_._607_._peg_._1027 or 1590_._607_._peg_._1032 or 1590_._607_._peg_._1033) and 1590_._607_._peg_._1031 and 1590_._607_._peg_._1967) | -
D-glucose transport via PEP:Pyr PTS | D-Glucose [extracellular] + Phosphoenolpyruvate [cytosol] <=> Pyruvate [cytosol] + D-glucose-6-phosphate [cytosol] | several | - | 1590_._607_._peg_._1967 or (1590_._607_._peg_._2025 and 1590_._607_._peg_._2025) | -
trehalose transport via PEP:Pyr PTS | Phosphoenolpyruvate [cytosol] + TRHL [extracellular] <=> Pyruvate [cytosol] + Trehalose 6-phosphate [cytosol] | several | - | (1590_._607_._peg_._101 or 1590_._607_._peg_._102 or 1590_._607_._peg_._103 or 1590_._607_._peg_._700) and (1590_._607_._peg_._101 or 1590_._607_._peg_._102 or 1590_._607_._peg_._103 or 1590_._607_._peg_._700) and 1590_._607_._peg_._1967 | -
cellobiose transport via PEP:Pyr PTS | Phosphoenolpyruvate [cytosol] + CELB [extracellular] <=> Pyruvate [cytosol] + cellobiose 6-phoshate [cytosol] | several | - | ((1590_._607_._peg_._1252 or 1590_._607_._peg_._1256 or 1590_._607_._peg_._1722 or 1590_._607_._peg_._2181 or 1590_._607_._peg_._2539 or 1590_._607_._peg_._429 or 1590_._607_._peg_._84) and (1590_._607_._peg_._2899 or 1590_._607_._peg_._431)) or (1590_._607_._peg_._1723 or 1590_._607_._peg_._2900 or 1590_._607_._peg_._430) | -
Cadmium-translocating P-type ATPase | H2O [cytosol] + ATP [cytosol] + Cd2+ [cytosol] => ADP [cytosol] + Phosphate [cytosol] + H+ [cytosol] + Cd2+ [extracellular] | several | 3.6.3.3, 3.6.3.46, 3.A.3.-.- | 1590_._607_._peg_._1681 or 1590_._607_._peg_._2060 or 1590_._607_._peg_._2325 | -
ATP phosphohydrolase (glycerol-3-phosphate-importing) | H2O [cytosol] + ATP [cytosol] + Glycerol-3-phosphate [extracellular] => ADP [cytosol] + Phosphate [cytosol] + H+ [cytosol] + Glycerol-3-phosphate [cytosol] | several | 3.6.3.20, 7.6.2.j | 1590_._607_._peg_._486 or 1590_._607_._peg_._487 | -
H2Ot5 | H2O [cytosol] => H2O [extracellular] | several | - | - | -
Na+/glutamate symport | L-Glutamate [extracellular] + Na+ [extracellular] <=> L-Glutamate [cytosol] + Na+ [cytosol] | several | - | 1590_._607_._peg_._2273 | -
L-arabinose transport via proton symport | H+ [extracellular] + L-Arabinose [extracellular] <=> H+ [cytosol] + L-Arabinose [cytosol] | several | - | 1590_._607_._peg_._2231 | -
oligopeptide-transporting ATPase | H2O [cytosol] + ATP [cytosol] + Cys-Gly [extracellular] => ADP [cytosol] + Phosphate [cytosol] + H+ [cytosol] + Cys-Gly [cytosol] | several | 3.6.3.23, 3.A.1.5.- | 1590_._607_._peg_._1961 or 1590_._607_._peg_._1959 or 1590_._607_._peg_._1960 or (1590_._607_._peg_._158 or 1590_._607_._peg_._159 or 1590_._607_._peg_._1957 or 1590_._607_._peg_._255 or 1590_._607_._peg_._322 or 1590_._607_._peg_._343 or 1590_._607_._peg_._569) | -
D-gluconate transport via proton symport, reversible | H+ [extracellular] + GLCN [extracellular] <=> H+ [cytosol] + GLCN [cytosol] | several | - | 1590_._607_._peg_._1838 | -
Ammonia transport via diffusion | NH3 [extracellular] <=> NH3 [cytosol] | several | - | 1590_._607_._peg_._17 | -
iron (II) transport via ABC system | H2O [cytosol] + ATP [cytosol] + Fe2+ [extracellular] => ADP [cytosol] + Phosphate [cytosol] + H+ [cytosol] + Fe2+ [cytosol] | several | - | 1590_._607_._peg_._892 | -
oligopeptide-transporting ATPase | H2O [cytosol] + ATP [cytosol] + Gly-Met [extracellular] => ADP [cytosol] + Phosphate [cytosol] + H+ [cytosol] + Gly-Met [cytosol] | several | 3.6.3.23, 3.A.1.5.- | 1590_._607_._peg_._1961 or 1590_._607_._peg_._1959 or 1590_._607_._peg_._1960 or (1590_._607_._peg_._158 or 1590_._607_._peg_._159 or 1590_._607_._peg_._1957 or 1590_._607_._peg_._255 or 1590_._607_._peg_._322 or 1590_._607_._peg_._343 or 1590_._607_._peg_._569) | -
phosphate-transporting ATPase | H2O [cytosol] + ATP [cytosol] + Phosphate [extracellular] <=> ADP [cytosol] + 2 Phosphate [cytosol] + H+ [cytosol] | several | 3.6.3.27, 3.A.1.7.-, 7.3.2.1 | (1590_._607_._peg_._607 or 1590_._607_._peg_._608) and (1590_._607_._peg_._611 or 1590_._607_._peg_._621) and 1590_._607_._peg_._609 and 1590_._607_._peg_._610 | -
nonpolar-amino-acid-transporting ATPase | H2O [cytosol] + ATP [cytosol] + L-Methionine [extracellular] => ADP [cytosol] + Phosphate [cytosol] + L-Methionine [cytosol] + H+ [cytosol] | several | 3.6.3.22 | (1590_._607_._peg_._1501 or 1590_._607_._peg_._2426 or 1590_._607_._peg_._28) and (1590_._607_._peg_._1502 or 1590_._607_._peg_._2427 or 1590_._607_._peg_._26) | -
cytochrome oxidase bo3 (ubiquinol-8: 2.5 protons) | 0.5 O2 [cytosol] + 2.5 H+ [cytosol] + Ubiquinol-8 [cytosol] => H2O [cytosol] + 2.5 H+ [extracellular] + Ubiquinone-8 [cytosol] | several | - | (1590_._607_._peg_._2566 or 1590_._607_._peg_._2567) and 1590_._607_._peg_._2568 | -
Choline ABC transport | H2O [cytosol] + ATP [cytosol] + Choline sulfate [extracellular] => ADP [cytosol] + Phosphate [cytosol] + H+ [cytosol] + Choline sulfate [cytosol] | several | - | 1590_._607_._peg_._1633 | -
zinc transport via ABC system | H2O [cytosol] + ATP [cytosol] + Zn2+ [extracellular] => ADP [cytosol] + Phosphate [cytosol] + Zn2+ [cytosol] + H+ [cytosol] | several | 3.A.1.15.-, 7.2.2.s | 1590_._607_._peg_._1229 | -
choline transport via ABC system | H2O [cytosol] + ATP [cytosol] + Choline [extracellular] => ADP [cytosol] + Phosphate [cytosol] + H+ [cytosol] + Choline [cytosol] | several | - | 1590_._607_._peg_._1633 | -
oligopeptide-transporting ATPase | H2O [cytosol] + ATP [cytosol] + ala-L-asp-L [extracellular] => ADP [cytosol] + Phosphate [cytosol] + H+ [cytosol] + ala-L-asp-L [cytosol] | several | 3.6.3.23, 3.A.1.5.- | 1590_._607_._peg_._1961 or 1590_._607_._peg_._1959 or 1590_._607_._peg_._1960 or (1590_._607_._peg_._158 or 1590_._607_._peg_._159 or 1590_._607_._peg_._1957 or 1590_._607_._peg_._255 or 1590_._607_._peg_._322 or 1590_._607_._peg_._343 or 1590_._607_._peg_._569) | -
Gly-Phe ABC transporters | H2O [cytosol] + ATP [cytosol] + Gly-Phe [extracellular] => ADP [cytosol] + Phosphate [cytosol] + H+ [cytosol] + Gly-Phe [cytosol] | several | 3.A.1.5.- | 1590_._607_._peg_._1961 or 1590_._607_._peg_._1959 or 1590_._607_._peg_._1960 or (1590_._607_._peg_._158 or 1590_._607_._peg_._159 or 1590_._607_._peg_._1957 or 1590_._607_._peg_._255 or 1590_._607_._peg_._322 or 1590_._607_._peg_._343 or 1590_._607_._peg_._569) | -
D-serine transport via proton symport | H+ [extracellular] + D-Serine [extracellular] <=> H+ [cytosol] + D-Serine [cytosol] | several | 2.A.3.1.- | 1590_._607_._peg_._1439 or 1590_._607_._peg_._1742 or 1590_._607_._peg_._2040 | -
SERt2 | L-Serine [extracellular] + H+ [extracellular] <=> L-Serine [cytosol] + H+ [cytosol] | several | 2.A.42.-.- | (1590_._607_._peg_._1439 or 1590_._607_._peg_._1742 or 1590_._607_._peg_._2040) or 1590_._607_._peg_._1933 | -
D-xylose transport in via proton symport | H+ [extracellular] + Xylose [extracellular] <=> H+ [cytosol] + Xylose [cytosol] | several | - | 1590_._607_._peg_._2231 or (1590_._607_._peg_._3068 or 1590_._607_._peg_._37) | -
ferrichrome transport via ABC system | H2O [cytosol] + ATP [cytosol] + Ferrichrome [extracellular] => ADP [cytosol] + Phosphate [cytosol] + H+ [cytosol] + Ferrichrome [cytosol] | several | - | 1590_._607_._peg_._801 | -
D-methionine transport via ABC system | H2O [cytosol] + ATP [cytosol] + D-Methionine [extracellular] => ADP [cytosol] + Phosphate [cytosol] + H+ [cytosol] + D-Methionine [cytosol] | several | 7.4.2.j | (1590_._607_._peg_._1501 or 1590_._607_._peg_._2426 or 1590_._607_._peg_._28) and (1590_._607_._peg_._1502 or 1590_._607_._peg_._2427 or 1590_._607_._peg_._26) | -
Butyro-betaine ABC transport | H2O [cytosol] + ATP [cytosol] + Butyro-betaine [extracellular] => ADP [cytosol] + Phosphate [cytosol] + H+ [cytosol] + Butyro-betaine [cytosol] | several | - | 1590_._607_._peg_._2277 and 1590_._607_._peg_._2277 and 1590_._607_._peg_._2278 | -
Gly-Cys ABC transporters | H2O [cytosol] + ATP [cytosol] + Gly-Cys [extracellular] => ADP [cytosol] + Phosphate [cytosol] + H+ [cytosol] + Gly-Cys [cytosol] | several | 3.A.1.5.- | 1590_._607_._peg_._1961 or 1590_._607_._peg_._1959 or 1590_._607_._peg_._1960 or (1590_._607_._peg_._158 or 1590_._607_._peg_._159 or 1590_._607_._peg_._1957 or 1590_._607_._peg_._255 or 1590_._607_._peg_._322 or 1590_._607_._peg_._343 or 1590_._607_._peg_._569) | -
Xanthine ion-coupled transport | H+ [extracellular] + XAN [extracellular] <=> H+ [cytosol] + XAN [cytosol] | several | 2.A.40.-.- | 1590_._607_._peg_._2834 | -
oligopeptide-transporting ATPase | H2O [cytosol] + ATP [cytosol] + Gly-Gln [extracellular] => ADP [cytosol] + Phosphate [cytosol] + H+ [cytosol] + Gly-Gln [cytosol] | several | 3.6.3.23, 3.A.1.5.- | 1590_._607_._peg_._1961 or 1590_._607_._peg_._1959 or 1590_._607_._peg_._1960 or (1590_._607_._peg_._158 or 1590_._607_._peg_._159 or 1590_._607_._peg_._1957 or 1590_._607_._peg_._255 or 1590_._607_._peg_._322 or 1590_._607_._peg_._343 or 1590_._607_._peg_._569) | -
allantoin transport in via proton symport | H+ [extracellular] + Allantoin [extracellular] <=> H+ [cytosol] + Allantoin [cytosol] | several | - | 1590_._607_._peg_._2068 | -
riboflavin transport in via proton symport | H+ [extracellular] + Riboflavin [extracellular] <=> H+ [cytosol] + Riboflavin [cytosol] | several | - | 1590_._607_._peg_._1371 | -
D-alanine transport via proton symport | H+ [extracellular] + D-Alanine [extracellular] <=> H+ [cytosol] + D-Alanine [cytosol] | several | 2.A.3.1.- | (1590_._607_._peg_._1439 or 1590_._607_._peg_._1742 or 1590_._607_._peg_._2040) or (1590_._607_._peg_._1439 or 1590_._607_._peg_._1742 or 1590_._607_._peg_._2040) | -
D-galactose transport in via proton symport | H+ [extracellular] + Galactose [extracellular] <=> H+ [cytosol] + Galactose [cytosol] | several | - | 1590_._607_._peg_._2231 | -
cytosine transport in via proton symport | H+ [extracellular] + Cytosine [extracellular] <=> H+ [cytosol] + Cytosine [cytosol] | several | - | 1590_._607_._peg_._2068 | -
Na+/malate symporter | L-Malate [extracellular] + Na+ [extracellular] <=> L-Malate [cytosol] + Na+ [cytosol] | several | - | 1590_._607_._peg_._1216 or 1590_._607_._peg_._290 | -
Maltose permease MAL31 | H+ [extracellular] + L-Malate [extracellular] <=> H+ [cytosol] + L-Malate [cytosol] | several | 2.A.56.-.- | 1590_._607_._peg_._1216 or 1590_._607_._peg_._290 | -
Thiamine transporter | H+ [extracellular] + Thiamin [extracellular] <=> H+ [cytosol] + Thiamin [cytosol] | several | - | 1590_._607_._peg_._2068 | -
L-lactate reversible transport via proton symport | H+ [extracellular] + L-Lactate [extracellular] <=> H+ [cytosol] + L-Lactate [cytosol] | several | - | 1590_._607_._peg_._1435 or 1590_._607_._peg_._1436 | -
L-lysine reversible transport via proton symport | L-Lysine [extracellular] + H+ [extracellular] <=> L-Lysine [cytosol] + H+ [cytosol] | several | - | 1590_._607_._peg_._1980 | -
Glycine betaine transport via ABC system | H2O [cytosol] + ATP [cytosol] + BET [extracellular] => ADP [cytosol] + Phosphate [cytosol] + H+ [cytosol] + BET [cytosol] | several | 3.A.1.12.- | (1590_._607_._peg_._2277 and 1590_._607_._peg_._2277 and 1590_._607_._peg_._2278) or 1590_._607_._peg_._2278 | -
Gly-Try ABC transporters | H2O [cytosol] + ATP [cytosol] + Gly-Tyr [extracellular] => ADP [cytosol] + Phosphate [cytosol] + H+ [cytosol] + Gly-Tyr [cytosol] | several | 3.A.1.5.- | 1590_._607_._peg_._1961 or 1590_._607_._peg_._1959 or 1590_._607_._peg_._1960 or (1590_._607_._peg_._158 or 1590_._607_._peg_._159 or 1590_._607_._peg_._1957 or 1590_._607_._peg_._255 or 1590_._607_._peg_._322 or 1590_._607_._peg_._343 or 1590_._607_._peg_._569) | -
ATP phosphohydrolase (ferric-ion-transporting) | H2O [cytosol] + ATP [cytosol] + fe3 [extracellular] => ADP [cytosol] + Phosphate [cytosol] + H+ [cytosol] + fe3 [cytosol] | several | 3.6.3.30, 7.2.2.e | - | -
Proton sodium antiport | H+ [cytosol] + Na+ [extracellular] <=> H+ [extracellular] + Na+ [cytosol] | several | - | (1590_._607_._peg_._1286 or 1590_._607_._peg_._2266) or (1590_._607_._peg_._2011 or 1590_._607_._peg_._2805 or 1590_._607_._peg_._2996 or 1590_._607_._peg_._538) or (1590_._607_._peg_._2011 or 1590_._607_._peg_._2805 or 1590_._607_._peg_._2996 or 1590_._607_._peg_._538) | -
manganese transport in via proton symport | Mn2+ [extracellular] + H+ [extracellular] => Mn2+ [cytosol] + H+ [cytosol] | several | 2.A.55.-.- | 1590_._607_._peg_._3085 or 1590_._607_._peg_._511 or 1590_._607_._peg_._95 | -
cobalt transport in/out via permease (no H+) | Co2+ [cytosol] <=> Co2+ [extracellular] | several | - | 1590_._607_._peg_._1339 | -
arsenobetaine transport in via ABC system | H2O [cytosol] + ATP [cytosol] + ARSENOBETAINE [extracellular] => ADP [cytosol] + Phosphate [cytosol] + H+ [cytosol] + ARSENOBETAINE [cytosol] | several | - | 1590_._607_._peg_._2277 and 1590_._607_._peg_._2277 and 1590_._607_._peg_._2278 | -
L-methionine S-oxide transport via ABC system | H2O [cytosol] + ATP [cytosol] + L-Methionine S-oxide [extracellular] => ADP [cytosol] + Phosphate [cytosol] + H+ [cytosol] + L-Methionine S-oxide [cytosol] | several | - | (1590_._607_._peg_._1501 or 1590_._607_._peg_._2426 or 1590_._607_._peg_._28) and (1590_._607_._peg_._1502 or 1590_._607_._peg_._2427 or 1590_._607_._peg_._26) | -
Transport of a-ketoglutarate, extracellular | 2-Oxoglutarate [extracellular] + H+ [extracellular] <=> 2-Oxoglutarate [cytosol] + H+ [cytosol] | several | 2.A.1.6.- | 1590_._607_._peg_._1216 or 1590_._607_._peg_._290 | -
Mercury (Hg+2) ABC transporter | H2O [cytosol] + ATP [cytosol] + Hg2+ [cytosol] => ADP [cytosol] + Phosphate [cytosol] + H+ [cytosol] + Hg2+ [extracellular] | several | - | 1590_._607_._peg_._1681 or 1590_._607_._peg_._2060 or 1590_._607_._peg_._2325 | -
oligopeptide-transporting ATPase | H2O [cytosol] + ATP [cytosol] + Ala-Leu [extracellular] => ADP [cytosol] + Phosphate [cytosol] + H+ [cytosol] + Ala-Leu [cytosol] | several | 3.6.3.23, 3.A.1.5.- | 1590_._607_._peg_._1961 or 1590_._607_._peg_._1959 or 1590_._607_._peg_._1960 or (1590_._607_._peg_._158 or 1590_._607_._peg_._159 or 1590_._607_._peg_._1957 or 1590_._607_._peg_._255 or 1590_._607_._peg_._322 or 1590_._607_._peg_._343 or 1590_._607_._peg_._569) | -
oligopeptide-transporting ATPase | H2O [cytosol] + ATP [cytosol] + gly-asp-L [extracellular] => ADP [cytosol] + Phosphate [cytosol] + H+ [cytosol] + gly-asp-L [cytosol] | several | 3.6.3.23 | 1590_._607_._peg_._1961 or 1590_._607_._peg_._1959 or 1590_._607_._peg_._1960 or (1590_._607_._peg_._158 or 1590_._607_._peg_._159 or 1590_._607_._peg_._1957 or 1590_._607_._peg_._255 or 1590_._607_._peg_._322 or 1590_._607_._peg_._343 or 1590_._607_._peg_._569) | -
Citrate transport via succinate antiport | Succinate [cytosol] + Citrate [extracellular] <=> Succinate [extracellular] + Citrate [cytosol] | several | - | 1590_._607_._peg_._1205 | -
cytochrome oxidase bd (menaquinol-8: 2 protons) | 0.5 O2 [cytosol] + 2 H+ [cytosol] + Menaquinol 8 [cytosol] => H2O [cytosol] + 2 H+ [extracellular] + Menaquinone 8 [cytosol] | several | - | 1590_._607_._peg_._2568 or (1590_._607_._peg_._2566 or 1590_._607_._peg_._2567) | -
monosaccharide-transporting ATPase | H2O [cytosol] + ATP [cytosol] + D-Ribose [extracellular] => ADP [cytosol] + Phosphate [cytosol] + H+ [cytosol] + D-Ribose [cytosol] | several | 3.6.3.17 | 1590_._607_._peg_._366 | -
Hypoxanthine ion-coupled transport | H+ [extracellular] + HYXN [extracellular] <=> H+ [cytosol] + HYXN [cytosol] | several | - | 1590_._607_._peg_._2836 or 1590_._607_._peg_._2948 | -
Crotono-betaine ABC transport | H2O [cytosol] + ATP [cytosol] + crotonobetaine [extracellular] => ADP [cytosol] + Phosphate [cytosol] + H+ [cytosol] + crotonobetaine [cytosol] | several | - | 1590_._607_._peg_._2277 and 1590_._607_._peg_._2277 and 1590_._607_._peg_._2278 | -
Dipeptide transport via ABC system (gly-pro-L) | H2O [cytosol] + ATP [cytosol] + gly-pro-L [extracellular] => ADP [cytosol] + Phosphate [cytosol] + H+ [cytosol] + gly-pro-L [cytosol] | several | 3.A.1.5.- | 1590_._607_._peg_._1961 or 1590_._607_._peg_._1959 or 1590_._607_._peg_._1960 or (1590_._607_._peg_._158 or 1590_._607_._peg_._159 or 1590_._607_._peg_._1957 or 1590_._607_._peg_._255 or 1590_._607_._peg_._322 or 1590_._607_._peg_._343 or 1590_._607_._peg_._569) | -
Gly-Leu ABC transporters | H2O [cytosol] + ATP [cytosol] + Gly-Leu [extracellular] => ADP [cytosol] + Phosphate [cytosol] + H+ [cytosol] + Gly-Leu [cytosol] | several | 3.A.1.5.- | 1590_._607_._peg_._1961 or 1590_._607_._peg_._1959 or 1590_._607_._peg_._1960 or (1590_._607_._peg_._158 or 1590_._607_._peg_._159 or 1590_._607_._peg_._1957 or 1590_._607_._peg_._255 or 1590_._607_._peg_._322 or 1590_._607_._peg_._343 or 1590_._607_._peg_._569) | -
Biotin ABC transporter | H2O [cytosol] + ATP [cytosol] + BIOT [extracellular] => ADP [cytosol] + Phosphate [cytosol] + H+ [cytosol] + BIOT [cytosol] | several | - | 1590_._607_._peg_._32 | -
ABC-type manganese permease complex | H2O [cytosol] + ATP [cytosol] + Mn2+ [extracellular] => ADP [cytosol] + Phosphate [cytosol] + Mn2+ [cytosol] + H+ [cytosol] | several | 3.6.3.35, 3.A.1.15.-, 7.2.2.c | 1590_._607_._peg_._1211 and 1590_._607_._peg_._1212 and 1590_._607_._peg_._1213 | -
O2 transport via diffusion | O2 [extracellular] <=> O2 [cytosol] | several | - | - | -
Dipeptide transport via ABC system (gly-glu) | H2O [cytosol] + ATP [cytosol] + gly-glu-L [extracellular] => ADP [cytosol] + Phosphate [cytosol] + H+ [cytosol] + gly-glu-L [cytosol] | several | - | 1590_._607_._peg_._1961 or 1590_._607_._peg_._1959 or 1590_._607_._peg_._1960 or (1590_._607_._peg_._158 or 1590_._607_._peg_._159 or 1590_._607_._peg_._1957 or 1590_._607_._peg_._255 or 1590_._607_._peg_._322 or 1590_._607_._peg_._343 or 1590_._607_._peg_._569) | -
oligopeptide-transporting ATPase | H2O [cytosol] + ATP [cytosol] + Ala-Gln [extracellular] => ADP [cytosol] + Phosphate [cytosol] + H+ [cytosol] + Ala-Gln [cytosol] | several | 3.6.3.23, 3.A.1.5.- | 1590_._607_._peg_._1961 or 1590_._607_._peg_._1959 or 1590_._607_._peg_._1960 or (1590_._607_._peg_._158 or 1590_._607_._peg_._159 or 1590_._607_._peg_._1957 or 1590_._607_._peg_._255 or 1590_._607_._peg_._322 or 1590_._607_._peg_._343 or 1590_._607_._peg_._569) | -
Uracil permease | H+ [extracellular] + Uracil [extracellular] <=> H+ [cytosol] + Uracil [cytosol] | several | 2.A.40.-.- | 1590_._607_._peg_._2068 or 1590_._607_._peg_._2445 | -
ATP phosphohydrolase (polar-amino-acid-importing) | H2O [cytosol] + ATP [cytosol] + L-Glutamine [extracellular] => ADP [cytosol] + Phosphate [cytosol] + L-Glutamine [cytosol] + H+ [cytosol] | several | 3.6.3.21, 7.4.2.1 | 1590_._607_._peg_._2974 | -
Dipeptide transport via ABC system (met-ala) | H2O [cytosol] + ATP [cytosol] + met-L-ala-L [extracellular] => ADP [cytosol] + Phosphate [cytosol] + H+ [cytosol] + met-L-ala-L [cytosol] | several | 3.A.1.5.- | 1590_._607_._peg_._1961 or 1590_._607_._peg_._1959 or 1590_._607_._peg_._1960 or (1590_._607_._peg_._158 or 1590_._607_._peg_._159 or 1590_._607_._peg_._1957 or 1590_._607_._peg_._255 or 1590_._607_._peg_._322 or 1590_._607_._peg_._343 or 1590_._607_._peg_._569) | -
Dipeptide transport via ABC system (gly-asn) | H2O [cytosol] + ATP [cytosol] + gly-asn-L [extracellular] => ADP [cytosol] + Phosphate [cytosol] + H+ [cytosol] + gly-asn-L [cytosol] | several | 3.A.1.5.- | 1590_._607_._peg_._1961 or 1590_._607_._peg_._1959 or 1590_._607_._peg_._1960 or (1590_._607_._peg_._158 or 1590_._607_._peg_._159 or 1590_._607_._peg_._1957 or 1590_._607_._peg_._255 or 1590_._607_._peg_._322 or 1590_._607_._peg_._343 or 1590_._607_._peg_._569) | -
Potassium uptake | K+ [extracellular] <=> K+ [cytosol] | several | 1.A.1.-.- | 1590_._607_._peg_._1762 | -
oligopeptide-transporting ATPase | H2O [cytosol] + ATP [cytosol] + Ala-His [extracellular] => ADP [cytosol] + Phosphate [cytosol] + H+ [cytosol] + Ala-His [cytosol] | several | 3.6.3.23, 3.A.1.5.- | 1590_._607_._peg_._1961 or 1590_._607_._peg_._1959 or 1590_._607_._peg_._1960 or (1590_._607_._peg_._158 or 1590_._607_._peg_._159 or 1590_._607_._peg_._1957 or 1590_._607_._peg_._255 or 1590_._607_._peg_._322 or 1590_._607_._peg_._343 or 1590_._607_._peg_._569) | -
thiamine transport via ABC system | H2O [cytosol] + ATP [cytosol] + Thiamin [extracellular] => ADP [cytosol] + Phosphate [cytosol] + H+ [cytosol] + Thiamin [cytosol] | several | 7.6.2.p | 1590_._607_._peg_._139 and 1590_._607_._peg_._140 | -
CO2 transporter via diffusion | CO2 [extracellular] <=> CO2 [cytosol] | several | - | - | -
ATP-dependent permease AUS1 | Lanosterol [extracellular] => Lanosterol [cytosol] | several | - | - | -
NADH dehydrogenase (demethylmenaquinone-8 & 2.8 protons) | NAD [cytosol] + 2.8 H+ [extracellular] + 2-Demethylmenaquinol 8 [cytosol] => NADH [cytosol] + 3.8 H+ [cytosol] + 2-Demethylmenaquinone 8 [cytosol] | several | 1.6.5.3 | - | -
Branched chain amino acid:H+ symporter (Isoleucine) | H+ [extracellular] + L-Isoleucine [extracellular] => H+ [cytosol] + L-Isoleucine [cytosol] | several | - | - | -
chlorideion transport out via diffusion | Cl- [extracellular] => Cl- [cytosol] | several | - | - | -
L-valine transport in via proton symport | H+ [extracellular] + L-Valine [extracellular] => H+ [cytosol] + L-Valine [cytosol] | several | - | - | -
calcium transport in/out via proton antiporter | Ca2+ [extracellular] + H+ [cytosol] => Ca2+ [cytosol] + H+ [extracellular] | several | 2.A.19.-.- | - | -
spermidine transport via ABC system | H2O [cytosol] + ATP [cytosol] + Spermidine [extracellular] => ADP [cytosol] + Phosphate [cytosol] + H+ [cytosol] + Spermidine [cytosol] | several | 3.6.3.31 | - | -
NMN permease | Nicotinamide ribonucleotide [extracellular] => Nicotinamide ribonucleotide [cytosol] | several | - | - | -
Octadecanoate transport via proton symport | H+ [extracellular] + ocdca [extracellular] => H+ [cytosol] + ocdca [cytosol] | several | - | - | -
sulfate transport in via proton symport | Sulfate [extracellular] + H+ [extracellular] => Sulfate [cytosol] + H+ [cytosol] | several | 2.A.53.-.- | - | -
Heme transport via ABC system | H2O [cytosol] + ATP [cytosol] + Heme [extracellular] => ADP [cytosol] + Phosphate [cytosol] + Heme [cytosol] + H+ [cytosol] | several | - | - | -
folate transport via proton simport | H+ [extracellular] + Folate [extracellular] => H+ [cytosol] + Folate [cytosol] | several | - | - | -
Menaquinone transport | Menaquinone 7 [extracellular] => Menaquinone 7 [cytosol] | several | - | - | -
Pantothenate sodium symporter | PAN [extracellular] + Na+ [extracellular] => PAN [cytosol] + Na+ [cytosol] | several | - | - | -
Copper transport via ABC system | H2O [cytosol] + ATP [cytosol] + Cu2+ [extracellular] => ADP [cytosol] + Phosphate [cytosol] + Cu2+ [cytosol] + H+ [cytosol] | several | - | 1590_._607_._peg_._1681 or 1590_._607_._peg_._2060 or 1590_._607_._peg_._2325 | -
Copper-transporting ATPase | H2O [cytosol] + ATP [cytosol] + Cu2+ [cytosol] => ADP [cytosol] + Phosphate [cytosol] + Cu2+ [extracellular] + H+ [cytosol] | several | 3.6.3.-, 3.6.3.4, 3.A.3.-.- | 1590_._607_._peg_._1681 or 1590_._607_._peg_._2060 or 1590_._607_._peg_._2325 | -
Mg2+-importing ATPase | H2O [cytosol] + ATP [cytosol] + Mg [extracellular] => ADP [cytosol] + Phosphate [cytosol] + H+ [cytosol] + Mg [cytosol] | several | 3.6.3.2, 7.2.2.m | - | -
magnesium transport in/out via permease (no H+) | Mg [cytosol] <=> Mg [extracellular] | several | 1.A.35.-.- | 1590_._607_._peg_._1339 | -

Genes: 1590_._607_._peg_._2568, 1590_._607_._peg_._1501, 1590_._607_._peg_._2426, 1590_._607_._peg_._28, 1590_._607_._peg_._1502, 1590_._607_._peg_._2427, 1590_._607_._peg_._26, 1590_._607_._peg_._1681, 1590_._607_._peg_._2060, 1590_._607_._peg_._2325, 1590_._607_._peg_._1439, 1590_._607_._peg_._1742, 1590_._607_._peg_._2040, 1590_._607_._peg_._1961, 1590_._607_._peg_._1959, 1590_._607_._peg_._1960, 1590_._607_._peg_._158, 1590_._607_._peg_._159, 1590_._607_._peg_._1957, 1590_._607_._peg_._255, 1590_._607_._peg_._322, 1590_._607_._peg_._343, 1590_._607_._peg_._569, 1590_._607_._peg_._2187, 1590_._607_._peg_._2202, 1590_._607_._peg_._2980, 1590_._607_._peg_._430, 1590_._607_._peg_._827, 1590_._607_._peg_._1967, 1590_._607_._peg_._1119, 1590_._607_._peg_._1120, 1590_._607_._peg_._2191, 1590_._607_._peg_._2192, 1590_._607_._peg_._486, 1590_._607_._peg_._487, 1590_._607_._peg_._2273, 1590_._607_._peg_._2231, 1590_._607_._peg_._124, 1590_._607_._peg_._127, 1590_._607_._peg_._1838, 1590_._607_._peg_._17, 1590_._607_._peg_._892, 1590_._607_._peg_._2025, 1590_._607_._peg_._607, 1590_._607_._peg_._608, 1590_._607_._peg_._611, 1590_._607_._peg_._621, 1590_._607_._peg_._609, 1590_._607_._peg_._610, 1590_._607_._peg_._2566, 1590_._607_._peg_._2567, 1590_._607_._peg_._1633, 1590_._607_._peg_._1229, 1590_._607_._peg_._170, 1590_._607_._peg_._682, 1590_._607_._peg_._2221, 1590_._607_._peg_._2222, 1590_._607_._peg_._1933, 1590_._607_._peg_._3068, 1590_._607_._peg_._37, 1590_._607_._peg_._801, 1590_._607_._peg_._2026, 1590_._607_._peg_._3109, 1590_._607_._peg_._2277, 1590_._607_._peg_._2278, 1590_._607_._peg_._2834, 1590_._607_._peg_._2068, 1590_._607_._peg_._1371, 1590_._607_._peg_._371, 1590_._607_._peg_._372, 1590_._607_._peg_._374, 1590_._607_._peg_._1216, 1590_._607_._peg_._290, 1590_._607_._peg_._1030, 1590_._607_._peg_._1026, 1590_._607_._peg_._1027, 1590_._607_._peg_._1032, 1590_._607_._peg_._1033, 1590_._607_._peg_._1031, 1590_._607_._peg_._1435, 1590_._607_._peg_._1436, 1590_._607_._peg_._1980, 1590_._607_._peg_._1286, 1590_._607_._peg_._2266, 1590_._607_._peg_._2011, 1590_._607_._peg_._2805, 1590_._607_._peg_._2996, 1590_._607_._peg_._538, 1590_._607_._peg_._3085, 1590_._607_._peg_._511, 1590_._607_._peg_._95, 1590_._607_._peg_._1339, 1590_._607_._peg_._1205, 1590_._607_._peg_._101, 1590_._607_._peg_._102, 1590_._607_._peg_._103, 1590_._607_._peg_._700, 1590_._607_._peg_._366, 1590_._607_._peg_._2836, 1590_._607_._peg_._2948, 1590_._607_._peg_._32, 1590_._607_._peg_._1211, 1590_._607_._peg_._1212, 1590_._607_._peg_._1213, 1590_._607_._peg_._2445, 1590_._607_._peg_._2974, 1590_._607_._peg_._1762, 1590_._607_._peg_._139, 1590_._607_._peg_._140, 1590_._607_._peg_._1252, 1590_._607_._peg_._1256, 1590_._607_._peg_._1722, 1590_._607_._peg_._2181, 1590_._607_._peg_._2539, 1590_._607_._peg_._429, 1590_._607_._peg_._84, 1590_._607_._peg_._2899, 1590_._607_._peg_._431, 1590_._607_._peg_._1723, 1590_._607_._peg_._2900